Chlorocyclohexane and chlorobenzene degradation in an organism or community that the file does not name
Subsystem of 1313.14091 (emmamglass/ProbioticsAndWomensHealth), a genome-scale metabolic model of an organism or community that the file does not name. It holds 11 reactions and 4 genes.
The model file names no subsystems; reactions are grouped by the subsystem or pathway that their identifiers have in BiGG, VMH, KEGG or MetaCyc, so a group may be only a fragment of its pathway.
The model names genes by KEGG entries, such as dia:Dtpsy_1592. These are probably homologs, not this organism's own genes.

1. 1,3,4,6-Tetrachloro-1,4-cyclohexadiene chlorohydrolase, EC 3.8.1.5
   1,3,4,6-Tetrachloro-1,4-cyclohexadiene + H2O <-> H+ + Cl- + 2,4,5-Trichloro-2,5-cyclohexadiene-1-ol  (cytosol)
   Genes: dia:Dtpsy_1592

2. LINB2-RXN, EC 3.8.1.5
   2,4,5-Trichloro-2,5-cyclohexadiene-1-ol + H2O <-> 2,5-Dichloro-2,5-cyclohexadiene-1,4-diol + H+ + Cl-  (cytosol)
   Genes: dia:Dtpsy_1592

3. beta-hexachlorocyclohexane halidohydrolase, EC 3.8.1.5
   beta-BHC + H2O <-> beta-2,3,4,5,6-Pentachlorocyclohexanol + H+ + Cl-  (cytosol)
   Genes: dia:Dtpsy_1592

4. beta-2,3,4,5,6-Pentachlorocyclohexanol halidohydrolase, EC 3.8.1.5
   H2O + beta-2,3,4,5,6-Pentachlorocyclohexanol <-> beta-2,3,5,6-Tetrachloro-1,4-cyclohexanediol + H+ + Cl-  (cytosol)
   Genes: dia:Dtpsy_1592

5. Chloroacetic acid halidohydrolase, EC 3.8.1.2, 3.8.1.3
   Chloroacetic acid + H2O <-> Glycolate + H+ + Cl-  (cytosol)
   Genes: bcir:C2I06_20200

6. rxn03706, EC 1.13.11.2
   4-Chlorocatechol + O2 -> 5-Chloro-2-hydroxymuconic semialdehyde + H+  (cytosol)
   Genes: spv:SPH_0173

7. 4-carboxymethylenebut-2-en-4-olide lactonohydrolase, EC 3.1.1.45
   trans-4-Carboxymethylenebut-2-en-4-olide + H2O <-> Maleylacetate + H+  (cytosol)
   Genes: llu:AKJ09_01258

8. 4-Carboxymethylenebut-2-en-4-olide lactonohydrolase, EC 3.1.1.45
   4-Carboxymethylenebut-2-en-4-olide + H2O <-> H+ + Maleylacetate  (cytosol)
   Genes: llu:AKJ09_01258

9. 4-carboxymethylenebut-2-en-4-olide lactonohydrolase, EC 3.1.1.45
   2,5-Dichloro-carboxymethylenebut-2-en-4-olide + H2O -> 2,5-Dichloro-4-oxohex-2-enedioate + H+  (cytosol)
   Genes: llu:AKJ09_01258

10. 2,3,5-trichlorodienelactone lactonohydrolase, EC 3.1.1.45
   2,3,5-Trichlorodienelactone + H2O -> 2,3,5-Trichloromaleylacetate + H+  (cytosol)
   Genes: llu:AKJ09_01258

11. Protoanemonin lactonohydrolase, EC 3.1.1.45
   Protoanemonin + H2O <-> cis-Acetylacrylate + H+  (cytosol)
   Genes: llu:AKJ09_01258

Genes: dia:Dtpsy_1592, spv:SPH_0173, bcir:C2I06_20200, llu:AKJ09_01258